. (ModelSEED/MicrobiomeNotebooks), a genome-scale metabolic model of Phocaeicola vulgatus ATCC 8482: subsystems with one or two reactions
The model file names no subsystems; reactions are grouped by the subsystem or pathway that their identifiers have in BiGG, VMH, KEGG or MetaCyc, so a group may be only a fragment of its pathway.

methylglyoxal degradation VI
- NAD + (R)-1,2-Propanediol ⇌ NADH + H+ + D-Lactaldehyde in the cytosol. (R)-Propane-1,2-diol:NAD+ oxidoreductase (EC 1.1.1.77), encoded by FDDJJK_06495.

S-adenosyl-L-methionine cycle I
- S-Ribosylhomocysteine → Homocysteine + 4-5-dihydroxy-2-3-pentanedione in the cytosol. S-ribosylhomocysteine lyase (EC 4.4.1.21), encoded by FDDJJK_04645.

superpathway of (Kdo)2-lipid A biosynthesis
- D-Arabinose5-phosphate ⇌ D-Ribulose5-phosphate in the cytosol. D-arabinose-5-phosphate aldose-ketose-isomerase (EC 5.3.1.13), encoded by FDDJJK_06595.

D-arabinose degradation II
- D-Arabinose ⇌ D-Ribulose in the cytosol. D-arabinose aldose-ketose-isomerase (EC 5.3.1.3), encoded by FDDJJK_07115.

Taurine and hypotaurine metabolism
- ATP + Acetate ⇌ ADP + Acetylphosphate in the cytosol. ATP:acetate phosphotransferase (EC 2.7.2.1, 2.7.2.15), encoded by FDDJJK_02755.
- Phosphate + Acetyl-CoA ⇌ CoA + Acetylphosphate in the cytosol. acetyl-CoA:phosphate acetyltransferase (EC 2.3.1.8), encoded by FDDJJK_02750.

2-deoxy-D-glucose 6-phosphate degradation
- NAD + 2-Deoxy-D-gluconate ⇌ NADH + H+ + 3-Dehydro-2-deoxy-D-gluconate in the cytosol. 2-deoxy-D-gluconate 3-dehydrogenase (EC 1.1.1.125), encoded by FDDJJK_05745.

Inositol phosphate metabolism
- H2O + Inositol 1-phosphate → Phosphate + L-Inositol in the cytosol. 1D-myo-Inositol 1-phosphate phosphohydrolase (EC 3.1.3.25), encoded by FDDJJK_17155.
- H2O + Inositol 4-phosphate → Phosphate + L-Inositol in the cytosol. 1D-myo-Inositol 4-phosphate phosphohydrolase (EC 3.1.3.25), encoded by FDDJJK_17155.

poly(ribitol phosphate) wall teichoic acid biosynthesis I (B. subtilis)
- UDP-N-acetyl-D-mannosamine + Undecaprenyl diphospho N-acetyl-glucosamine ⇌ UDP + N-Acetyl-beta-D-mannosaminyl-1,4-N-acetyl-D- glucosaminyldiphosphoundecaprenol in the cytosol. UDP-N-acetyl-D-mannosamine:N-acetyl-beta-D-glucosaminyldiphosphoundecaprenol beta-1,4-N-acetylmannosaminyltransferase (EC 2.4.1.187), encoded by FDDJJK_17755 or FDDJJK_20215.

Steroid hormone biosynthesis
- H2O + Estrone 3-sulfate ⇌ Sulfate + H+ + Estrone in the cytosol. Estrone 3-sulfate sulfohydrolase (EC 3.1.6.1, 3.1.6.2), encoded by FDDJJK_00860 or FDDJJK_02070 or FDDJJK_05185 or FDDJJK_06020 or FDDJJK_06025 or FDDJJK_15395 or FDDJJK_19525.

Phosphonate and phosphinate metabolism
- Pyruvate + Ciliatine ⇌ L-Alanine + Phosphonoacetaldehyde in the cytosol. (2-Aminoethyl)phosphonate:pyruvate aminotransferase (EC 2.6.1.37), encoded by FDDJJK_15510.
- H2O + Phosphonoacetaldehyde → Phosphate + H+ + Acetaldehyde in the cytosol. 2-Phosphonoacetaldehyde phosphonohydrolase (EC 3.11.1.1), encoded by FDDJJK_15515.

L-lysine biosynthesis I
- Pyruvate + L-Aspartate4-semialdehyde → 2 H2O + H+ + Dihydrodipicolinate in the cytosol. L-Aspartate-4-semialdehyde hydro-lyase (adding pyruvate and cyclizing) (EC 4.2.1.52), encoded by FDDJJK_17060.

Carbon fixation in photosynthetic organisms
- Sedoheptulose 1,7-bisphosphate ⇌ Glycerone-phosphate + D-Erythrose4-phosphate in the cytosol. Sedoheptulose 1,7-bisphosphate D-glyceraldehyde-3-phosphate-lyase (EC 4.1.2.-, 4.1.2.13), encoded by FDDJJK_08675 or FDDJJK_09810 or FDDJJK_18140.
- D-fructose-6-phosphate + Glyceraldehyde3-phosphate ⇌ D-Xylulose5-phosphate + D-Erythrose4-phosphate in the cytosol. D-Fructose 6-phosphate:D-glyceraldehyde-3-phosphate glycolaldehyde transferase (EC 2.2.1.1), encoded by FDDJJK_11930 or FDDJJK_01885 or FDDJJK_01890.

Aminobenzoate degradation
- H2O + Benzamide → NH3 + Benzoate in the cytosol. Acylamide aminohydrolase (EC 3.5.1.4), encoded by FDDJJK_11690 or FDDJJK_16635.
- H2O + 4-Nitrophenyl phosphate → Phosphate + PNP in the cytosol. 4-Nitrophenyl phosphate phosphohydrolase (EC 3.1.3.1, 3.1.3.2, 3.1.3.41), encoded by FDDJJK_01895 or FDDJJK_03045 or FDDJJK_07765 or FDDJJK_13230.

1,3-propanediol biosynthesis (engineered)
- D-Glucose [extracellular] + H+ [extracellular] → D-Glucose [cytosol] + H+ [cytosol]. D-glucose transport in via proton symport, encoded by FDDJJK_13430.

superoxide radicals degradation
- O2 + H2O2 → 2 H+ + 2 O2- in the cytosol. Superoxide:superoxide oxidoreductase (EC 1.15.1.1), encoded by FDDJJK_18250.

rubber biosynthesis
- Isopentenyldiphosphate + Farnesyldiphosphate → PPi + H+ + trans,trans,cis-Geranylgeranyl diphosphate in the cytosol. Farnesyl diphosphate:Isopentenyl diphosphate farnesyl cistransferase (EC 2.5.1.-), encoded by FDDJJK_04495.

Sulfur metabolism
- H2O + 3-phosphoadenylylsulfate → Phosphate + APS in the cytosol. 3'-Phospho-5'-adenylyl sulfate 3'-phosphohydrolase (EC 3.1.3.7), encoded by FDDJJK_02200.
- 3-phosphoadenylylsulfate + trdrd → Adenosine 3-5-bisphosphate + H+ + Sulfite + trdox in the cytosol. adenosine 3',5'-bisphosphate,sulfite:oxidized-thioredoxin oxidoreductase (3'-phosphoadenosine-5'-phosphosulfate -forming) (EC 1.8.4.8), encoded by FDDJJK_02160 or FDDJJK_06795 or FDDJJK_09770 or FDDJJK_12185 or FDDJJK_12190 or FDDJJK_16615 or FDDJJK_21510.

Glutathione metabolism
- H2O + Cys-Gly ⇌ Glycine + L-Cysteine in the cytosol. L-cysteinylglycine dipeptidase (EC 3.4.11.1, 3.4.11.2, 3.4.11.23), encoded by FDDJJK_06610 or FDDJJK_07625 or FDDJJK_08430 or FDDJJK_09660 or FDDJJK_10690 or FDDJJK_15440 or FDDJJK_16660 or FDDJJK_19965 or FDDJJK_09975 or FDDJJK_12205.
- H2O2 + 2 GSH → 2 H2O + Oxidized glutathione in the cytosol. Glutathione:hydrogen-peroxide oxidoreductase (EC 1.11.1.9), encoded by FDDJJK_17840.

heterolactic fermentation
- NAD + 6-Phospho-D-gluconate → NADH + CO2 + D-Ribulose5-phosphate in the cytosol. rxn11040 (EC 1.1.1.343, 1.1.1.44), encoded by FDDJJK_14405.

Tyrosine metabolism
- H+ + Fumarate + Acetoacetate ⇌ H2O + Fumarylacetoacetate in the cytosol. 4-fumarylacetoacetate fumarylhydrolase (EC 3.7.1.2), encoded by FDDJJK_08500.
- H+ + L-Tyrosine → Tyramine + CO2 in the cytosol. L-tyrosine carboxy-lyase (tyramine-forming) (EC 4.1.1.25, 4.1.1.28), no gene assigned.

D-Alanine metabolism
- L-Alanine ⇌ D-Alanine in the cytosol. alanine racemase (EC 5.1.1.1), encoded by FDDJJK_09170.
- ATP + 2 D-Alanine → ADP + Phosphate + H+ + Ala-Ala in the cytosol. D-AlanineD-Alanine ligase (ADP-forming) (EC 6.3.2.4), encoded by FDDJJK_02875.

superpathway of methylglyoxal degradation
- D-Lactate + Ubiquinone-8 → Pyruvate + Ubiquinol-8 in the cytosol. D-lactate dehydrogenase (EC 1.1.-.-, 1.1.2.4, 1.1.5.-), encoded by FDDJJK_12885.

aerobic respiration I (cytochrome c)
- NADH + H+ + Ubiquinone-8 → NAD + Ubiquinol-8 in the cytosol. dihydronicotinamide adenine dinucleotide-coenzyme Q reductase (EC 1.6.5.2, 1.6.5.3, 1.6.5.9), encoded by FDDJJK_12480.
- Succinate + Ubiquinone-8 → Fumarate + Ubiquinol-8 in the cytosol. fumarate reductase complex (i.e. FRD, involved in anaerobic respiration, repressed in aerobic respiration) (EC 1.3.5.1, 1.3.99.1), encoded by FDDJJK_06440 and FDDJJK_06435 and FDDJJK_06435 and FDDJJK_06440 and FDDJJK_06430.

vancomycin resistance I
- H2O + Ala-Ala ⇌ 2 D-Alanine in the cytosol. D-Ala-D-Ala dipeptidase (EC 3.4.13.22, 3.4.17.14), encoded by FDDJJK_06805.

ophiobolin F biosynthesis
- Isopentenyldiphosphate + Geranylgeranyl diphosphate → PPi + H+ + pendp in the cytosol. geranylgeranyl-diphosphate:isopentenyl-diphosphate transtransferase (EC 2.5.1.81), encoded by FDDJJK_06280.

enterobacterial common antigen biosynthesis
- UDP-N-acetylglucosamine + Undecaprenylphosphate ⇌ UMP + Undecaprenyl diphospho N-acetyl-glucosamine in the cytosol. UDP-N-acetyl-D-glucosamine:undecaprenyl-phosphate N-acetyl-D-glucosamine phosphotransferase (EC 2.7.8.33), encoded by FDDJJK_03670 or FDDJJK_07970 or FDDJJK_08990.

Carotenoid biosynthesis
- 7,9,7',9'-Tetra-cis-lycopene ⇌ Lycopene in the cytosol. 7,9,7',9'-tetracis-lycopene cis-trans-isomerase (EC 5.2.1.-, 5.2.1.13), encoded by FDDJJK_05340.

long-chain fatty acid activation
- ATP + CoA + ocdca → PPi + AMP + H+ + strcoa in the cytosol. acyl-coenzyme A ligase (EC 6.2.1.3), encoded by FDDJJK_00045 or FDDJJK_07715 or FDDJJK_14015 or FDDJJK_15615 or FDDJJK_19940.
- ATP + CoA + Myristic acid → PPi + AMP + H+ + Myristoyl-CoA in the cytosol. acyl-coenzyme A ligase (EC 6.2.1.3), encoded by FDDJJK_00045 or FDDJJK_07715 or FDDJJK_14015 or FDDJJK_15615 or FDDJJK_19940.

Carbon fixation pathways in prokaryotes
- FAD + Succinate + H+ → Fumarate + FADH2 in the cytosol. Succinate:(acceptor) oxidoreductase (EC 1.3.99.1), encoded by FDDJJK_06435 and FDDJJK_06440.

Styrene degradation
- H2O + Acrylamide → NH3 + Acrylate in the cytosol. AMID5 (EC 3.5.1.4), encoded by FDDJJK_11690 or FDDJJK_16635.

trehalose biosynthesis I
- UDP-glucose + D-glucose-6-phosphate ⇌ UDP + Trehalose 6-phosphate in the cytosol. UDPglucose:D-glucose-6-phosphate 1-alpha-D-glucosyltransferase (EC 2.4.1.15), encoded by FDDJJK_16815.

superpathway of histidine, purine, and pyrimidine biosynthesis
- S-Dihydroorotate + Ubiquinone-8 → Orotate + Ubiquinol-8 in the cytosol. (S)-dihydroorotate:quinone oxidoreductase (EC 1.3.3.1, 1.3.5.2), encoded by FDDJJK_17080.

9-decynoate biosynthesis
- ATP + Decanoate + ACP → PPi + AMP + H+ + Decanoyl-ACP in the cytosol. acyl-[acyl-carrier-protein] synthetase  (n-C10:0) (EC 6.2.1.20), encoded by FDDJJK_05250 or FDDJJK_05280 or FDDJJK_05445.

sedoheptulose bisphosphate bypass
- ATP + Sedoheptulose7-phosphate → ADP + H+ + Sedoheptulose 1,7-bisphosphate in the cytosol. ATP:Sedoheptulose 7-phosphate 1-phosphotransferase (EC 2.7.1.11), encoded by FDDJJK_05390 or FDDJJK_10010 or FDDJJK_10190 or FDDJJK_18120.

superpathway of purine nucleotides de novo biosynthesis II
- ATP + Formate + GAR → ADP + Phosphate + H+ + N-Formyl-GAR in the cytosol. glycinamide ribonucleotide transformylase (EC 2.1.2.-), encoded by FDDJJK_14270.

pentose phosphate pathway (oxidative branch) I
- NADP + D-glucose-6-phosphate → NADPH + H+ + 6-phospho-D-glucono-1-5-lactone in the cytosol. D-glucose-6-phosphate:NADP+ 1-oxidoreductase (EC 1.1.1.363, 1.1.1.49), encoded by FDDJJK_14410.

Sphingolipid metabolism
- L-Serine + H+ + Palmitoyl-CoA → CoA + CO2 + 3-Dehydrosphinganine in the cytosol. Palmitoyl-CoA:L-serine C-palmitoyltransferase (decarboxylating) (EC 2.3.1.50), encoded by FDDJJK_16340.

lactate biosynthesis (archaea)
- Glyceraldehyde3-phosphate → Phosphate + enolaldehyde in the cytosol. RXN-8075, encoded by FDDJJK_02465.

thiazole biosynthesis II (aerobic bacteria)
- 1-deoxy-D-xylulose5-phosphate + Iminoglycine + C-terminal Gly-NH-CH(2)-C(O)SH residue → 2 H2O + H+ + (2R,5Z)-4-methyl-5-[2-(phosphonatooxy)ethylidene]-2,5-dihydro-1,3-thiazole-2-carboxylate + C-terminal Gly-Gly residue in the cytosol. thiazole synthase (EC 2.8.1.10), encoded by FDDJJK_18265.
- ATP + C-terminal Gly-Gly residue → PPi + Adenylated-ThiS-Proteins in the cytosol. ATP:[ThiS] adenylyltransferase (EC 2.7.7.73, 2.7.7.M15), encoded by FDDJJK_18290.

pyruvate fermentation to acetate and lactate I
- NAD + CoA + Pyruvate → NADH + CO2 + Acetyl-CoA in the cytosol. pyruvate:NAD+ 2-oxidoreductase (CoA-acetylating) (EC 1.2.1.-, 1.2.1.M10, 1.2.4.1), encoded by FDDJJK_05760.

superpathway of branched chain amino acid biosynthesis
- NADP + (2R)-2,3-dihydroxy-3-methylbutanoate ⇌ NADPH + H+ + (2S)-2-hydroxy-2-methyl-3-oxobutanoate in the cytosol. (R)-2,3-Dihydroxy-3-methylbutanoate:NADP+ oxidoreductase (isomerizing) (EC 1.1.1.86), encoded by FDDJJK_13185.

ATP biosynthesis
- ADP [cytosol] + Phosphate [cytosol] + 4 H+ [extracellular] ⇌ H2O [cytosol] + ATP [cytosol] + 3 H+ [cytosol]. F(1)-ATPase (EC 3.6.3.14, 7.1.2.2), encoded by FDDJJK_18385 or FDDJJK_18360 or FDDJJK_18365 or FDDJJK_18390 or FDDJJK_18380 or FDDJJK_18375 or FDDJJK_18370.

superpathway of fucose and rhamnose degradation
- alpha-L-Rhamnose ⇌ beta-L-Rhamnose in the cytosol. RXN0-5306 (EC 5.1.3.-, 5.1.3.32), encoded by FDDJJK_00795 or FDDJJK_00995 or FDDJJK_01115.
- 6-deoxy-alpha-L-galactopyranose ⇌ 6-deoxy-beta-L-galactopyranose in the cytosol. RXN0-5298 (EC 5.1.3.-, 5.1.3.29), encoded by FDDJJK_00995 or FDDJJK_01115.

thiamine diphosphate biosynthesis I (E. coli)
- 2 H+ + 4-Amino-2-methyl-5-diphosphomethylpyrimidine + (2R,5Z)-4-methyl-5-[2-(phosphonatooxy)ethylidene]-2,5-dihydro-1,3-thiazole-2-carboxylate → CO2 + PPi + Thiamine phosphate in the cytosol. thiamin phosphate synthase (EC 2.5.1.3), encoded by FDDJJK_18260.

biotin biosynthesis II
- L-Lysine + 8-Amino-7-oxononanoate ⇌ 7-8-Diaminononanoate + Allysine in the cytosol. L-lysine:8-amino-7-oxononanoate aminotransferase (EC 2.6.1.105), encoded by FDDJJK_14330.

thiazole biosynthesis I (facultative anaerobic bacteria)
- NADPH + S-Adenosyl-L-methionine + L-Tyrosine → NADP + L-Methionine + p-Cresol + 5'-Deoxyadenosine + Iminoglycine in the cytosol. [c0] (EC 4.1.99.19), encoded by FDDJJK_18285.

methylerythritol phosphate pathway I
- H2O + 1-Hydroxy-2-methyl-2-butenyl 4-diphosphate + Oxidized-flavodoxins ⇌ 2 H+ + 2-C-methyl-D-erythritol2-4-cyclodiphosphate + Reduced-flavodoxins in the cytosol. [c0] (EC 1.17.7.3), encoded by FDDJJK_07355.

UDP-N-acetyl-beta-L-fucosamine biosynthesis
- UDP-2-acetamido-2,6-dideoxy-beta-L-talose ⇌ UDP-2-acetamido-2,6-dideoxy-L-galactose(2-) in the cytosol. UDP-2-acetamido-2,6-dideoxy-beta-L-talose 2-epimerase (EC 5.1.3.28), encoded by FDDJJK_03615 or FDDJJK_08025.

lipoate biosynthesis and incorporation III (Bacillus)
- Octanoyl-ACP + Gcv-H ⇌ H+ + ACP + N(6)-octanoyl-L-lysine residue in the cytosol. octanoyl:GcvH transferase (EC 2.3.1.181), encoded by FDDJJK_15610.

mycobacterial sulfolipid biosynthesis
- 3-phosphoadenylylsulfate + TRHL → Adenosine 3-5-bisphosphate + H+ + 2-O-sulfo-alpha,alpha-trehalose in the cytosol. [c0] (EC 2.8.2.37), encoded by FDDJJK_02175.

Entner-Doudoroff pathway III (semi-phosphorylative)
- H2O + NAD + Glyceraldehyde3-phosphate → NADH + 2 H+ + 3-Phosphoglycerate in the cytosol. RXN-3443 (EC 1.2.1.3), encoded by FDDJJK_09295.

thioredoxin pathway
- NADP + Red-Thioredoxin ⇌ NADPH + H+ + Ox-Thioredoxin in the cytosol. NADPH-thioredoxin reductase (EC 1.8.1.9), encoded by FDDJJK_18685.

glycogen degradation I
- Phosphate + Maltotetraose ⇌ Glucose-1-phosphate + Amylotriose in the cytosol. maltodextrin phosphorylase (EC 2.4.1.1), encoded by FDDJJK_18110 or FDDJJK_18350.

thiazole component of thiamine diphosphate biosynthesis I
- L-Cysteine + Sulfur-Carrier-Proteins-ThiI → L-Alanine + C15812 in the cytosol. cysteine:[ThiI sulfur-carrier protein]-L-cysteine sulfurtransferase desulfurase, encoded by FDDJJK_07055.

tetrahydromethanopterin biosynthesis
- 4-(beta-D-ribofuranosyl)-N-succinylaminobenzene 5'-phosphate ⇌ Fumarate + (1S)-1-(4-aminophenyl)-1,4-anhydro-5-O-phosphonato-D-ribitol in the cytosol. [c0] (EC 4.3.2.-), encoded by FDDJJK_08440.

phosphopantothenate biosynthesis III (archaebacteria)
- H2O + 3-Methyl-2-oxobutanoate + 5,10-Methylenetetrahydromethanopterin ⇌ 2-Dehydropantoate + H4MPT in the cytosol. [c0] (EC 2.1.2.11), encoded by FDDJJK_14155.

aminopropanol phosphate biosynthesis II
- H+ + L-2-Amino-acetoacetate → CO2 + Aminoacetone in the cytosol. L-2-amino-3-oxobutanoate decarboxylation (spontaneous), no gene assigned.

L-lysine degradation VII
- H2O2 + 2-Oxo-6-aminocaproate → H2O + CO2 + 5-Aminopentanoate in the cytosol. RXN-8243, no gene assigned.

coenzyme M biosynthesis I
- Sulfoacetaldehyde + L-Cysteine → 2-(sulfomethyl)thiazolidine-4-carboxylic acid + H2O in the cytosol. sulfomethyl thiazolidine synthase, no gene assigned.
- sulfoethylcysteine + H2O → NH3 + Pyruvate + CoM in the cytosol. coenzyme M synthase, no gene assigned.

archaetidylinositol biosynthesis
- Inositol 3-phosphate + 5'-O-[({[(2S)-2,3-bis{[(3R,7R,11R)-3,7,11,15-tetramethylhexadecyl]oxy}propoxy]phosphinato}oxy)phosphinato]cytidine → CMP + H+ + (2S)-2,3-bis{[(3R,7R,11R)-3,7,11,15-tetramethylhexadecyl]oxy}propyl (1S,2R,3S,4S,5R,6R)-2,3,4,6-tetrahydroxy-5-(phosphonatooxy)cyclohexyl phosphate in the cytosol. rxn44994_c0 (EC 2.7.8.39), no gene assigned.
- H2O + (2S)-2,3-bis{[(3R,7R,11R)-3,7,11,15-tetramethylhexadecyl]oxy}propyl (1S,2R,3S,4S,5R,6R)-2,3,4,6-tetrahydroxy-5-(phosphonatooxy)cyclohexyl phosphate → Phosphate + 2,3-O-diphytanyl-sn-glycero-1-phospho-myo-inositol in the cytosol. rxn47256_c0, no gene assigned.